Fatty acid degradation - Streptomyces sp. CA-256286
KEGG pathway stcz00071
Organism: Streptomyces sp. CA-256286 (Prokaryotes > Bacteria > Actinomycetota > Streptomyces)
Derived from the reference map by orthology, which does not show that the pathway is active here.
Only part of this genome's gene assignments is listed here.
Class: Metabolism > Lipid metabolism

beta-Oxidation (module M00087, complete in this genome):
1. Palmitoyl-CoA => trans-Hexadec-2-enoyl-CoA. Palmitoyl-CoA + FAD <=> trans-Hexadec-2-enoyl-CoA + FADH2 (R01279, EC 1.3.3.6). Catalysed by acyl-CoA oxidase: JHY03_06080.
2. trans-Hexadec-2-enoyl-CoA <=> (S)-3-Hydroxyhexadecanoyl-CoA. (S)-3-Hydroxyhexadecanoyl-CoA <=> trans-Hexadec-2-enoyl-CoA + H2O (R04738, EC 4.2.1.17). Catalysed by enoyl-CoA hydratase: JHY03_50660, JHY03_59450; 3-hydroxyacyl-CoA dehydrogenase / enoyl-CoA hydratase / 3-hydroxybutyryl-CoA epimerase: JHY03_61940.
3. (S)-3-Hydroxyhexadecanoyl-CoA <=> 3-Oxopalmitoyl-CoA. (S)-3-Hydroxyhexadecanoyl-CoA + NAD+ <=> 3-Oxopalmitoyl-CoA + NADH + H+ (R04737, EC 1.1.1.35). Catalysed by 3-hydroxyacyl-CoA dehydrogenase / enoyl-CoA hydratase / 3-hydroxybutyryl-CoA epimerase: JHY03_61940.
4. 3-Oxopalmitoyl-CoA <=> Tetradecanoyl-CoA + Acetyl-CoA. Reaction R03991.
5. Tetradecanoyl-CoA => trans-Tetradec-2-enoyl-CoA. Tetradecanoyl-CoA + FAD <=> trans-Tetradec-2-enoyl-CoA + FADH2 (R03990, EC 1.3.3.6). Catalysed by acyl-CoA oxidase: JHY03_06080.
6. trans-Tetradec-2-enoyl-CoA <=> (S)-3-Hydroxytetradecanoyl-CoA. (S)-3-Hydroxytetradecanoyl-CoA <=> trans-Tetradec-2-enoyl-CoA + H2O (R04740, EC 4.2.1.17). Catalysed by enoyl-CoA hydratase: JHY03_50660, JHY03_59450; 3-hydroxyacyl-CoA dehydrogenase / enoyl-CoA hydratase / 3-hydroxybutyryl-CoA epimerase: JHY03_61940.
7. (S)-3-Hydroxytetradecanoyl-CoA <=> 3-Oxotetradecanoyl-CoA. (S)-3-Hydroxytetradecanoyl-CoA + NAD+ <=> 3-Oxotetradecanoyl-CoA + NADH (R04739, EC 1.1.1.35). Catalysed by 3-hydroxyacyl-CoA dehydrogenase / enoyl-CoA hydratase / 3-hydroxybutyryl-CoA epimerase: JHY03_61940.
8. 3-Oxotetradecanoyl-CoA <=> Lauroyl-CoA + Acetyl-CoA. Reaction R03858.
9. Lauroyl-CoA => 2-trans-Dodecenoyl-CoA. Lauroyl-CoA + FAD <=> 2-trans-Dodecenoyl-CoA + FADH2 (R03857, EC 1.3.3.6). Catalysed by acyl-CoA oxidase: JHY03_06080.
10. 2-trans-Dodecenoyl-CoA <=> (S)-3-Hydroxydodecanoyl-CoA. (S)-3-Hydroxydodecanoyl-CoA <=> 2-trans-Dodecenoyl-CoA + H2O (R04170, EC 4.2.1.17). Catalysed by enoyl-CoA hydratase: JHY03_50660, JHY03_59450; 3-hydroxyacyl-CoA dehydrogenase / enoyl-CoA hydratase / 3-hydroxybutyryl-CoA epimerase: JHY03_61940.
11. (S)-3-Hydroxydodecanoyl-CoA <=> 3-Oxododecanoyl-CoA. (S)-3-Hydroxydodecanoyl-CoA + NAD+ <=> 3-Oxododecanoyl-CoA + NADH + H+ (R04741, EC 1.1.1.35). Catalysed by 3-hydroxyacyl-CoA dehydrogenase / enoyl-CoA hydratase / 3-hydroxybutyryl-CoA epimerase: JHY03_61940.
12. 3-Oxododecanoyl-CoA <=> Decanoyl-CoA + Acetyl-CoA. Reaction R04742.
13. Decanoyl-CoA => trans-Dec-2-enoyl-CoA. Decanoyl-CoA + FAD <=> trans-Dec-2-enoyl-CoA + FADH2 (R04754, EC 1.3.3.6). Catalysed by acyl-CoA oxidase: JHY03_06080.
14. trans-Dec-2-enoyl-CoA <=> (S)-Hydroxydecanoyl-CoA. (S)-Hydroxydecanoyl-CoA <=> trans-Dec-2-enoyl-CoA + H2O (R04744, EC 4.2.1.17). Catalysed by enoyl-CoA hydratase: JHY03_50660, JHY03_59450; 3-hydroxyacyl-CoA dehydrogenase / enoyl-CoA hydratase / 3-hydroxybutyryl-CoA epimerase: JHY03_61940.
15. (S)-Hydroxydecanoyl-CoA <=> 3-Oxodecanoyl-CoA. Reaction R04743.
16. 3-Oxodecanoyl-CoA <=> Octanoyl-CoA + Acetyl-CoA. Reaction R03778.
17. Octanoyl-CoA => trans-Oct-2-enoyl-CoA. Octanoyl-CoA + FAD <=> trans-Oct-2-enoyl-CoA + FADH2 (R03777, EC 1.3.3.6). Catalysed by acyl-CoA oxidase: JHY03_06080.
18. trans-Oct-2-enoyl-CoA <=> (S)-3-Hydroxyoctanoyl-CoA. (S)-3-Hydroxyoctanoyl-CoA <=> trans-Oct-2-enoyl-CoA + H2O (R04746, EC 4.2.1.17). Catalysed by enoyl-CoA hydratase: JHY03_50660, JHY03_59450; 3-hydroxyacyl-CoA dehydrogenase / enoyl-CoA hydratase / 3-hydroxybutyryl-CoA epimerase: JHY03_61940.
19. (S)-3-Hydroxyoctanoyl-CoA <=> 3-Oxooctanoyl-CoA. (S)-3-Hydroxyoctanoyl-CoA + NAD+ <=> 3-Oxooctanoyl-CoA + NADH + H+ (R04745, EC 1.1.1.35). Catalysed by 3-hydroxyacyl-CoA dehydrogenase / enoyl-CoA hydratase / 3-hydroxybutyryl-CoA epimerase: JHY03_61940.
20. 3-Oxooctanoyl-CoA <=> Hexanoyl-CoA + Acetyl-CoA. Reaction R04747.
21. Hexanoyl-CoA => trans-Hex-2-enoyl-CoA. Hexanoyl-CoA + FAD <=> trans-Hex-2-enoyl-CoA + FADH2 (R04751, EC 1.3.3.6). Catalysed by acyl-CoA oxidase: JHY03_06080.
22. trans-Hex-2-enoyl-CoA <=> (S)-Hydroxyhexanoyl-CoA. (S)-Hydroxyhexanoyl-CoA <=> trans-Hex-2-enoyl-CoA + H2O (R04749, EC 4.2.1.17). Catalysed by enoyl-CoA hydratase: JHY03_50660, JHY03_59450; 3-hydroxyacyl-CoA dehydrogenase / enoyl-CoA hydratase / 3-hydroxybutyryl-CoA epimerase: JHY03_61940.
23. (S)-Hydroxyhexanoyl-CoA <=> 3-Oxohexanoyl-CoA. (S)-Hydroxyhexanoyl-CoA + NAD+ <=> 3-Oxohexanoyl-CoA + NADH + H+ (R04748, EC 1.1.1.35). Catalysed by 3-hydroxyacyl-CoA dehydrogenase / enoyl-CoA hydratase / 3-hydroxybutyryl-CoA epimerase: JHY03_61940.
24. 3-Oxohexanoyl-CoA <=> Butanoyl-CoA + Acetyl-CoA. Acetyl-CoA + Butanoyl-CoA <=> CoA + 3-Oxohexanoyl-CoA (R01177, EC 2.3.1.9). Catalysed by acetyl-CoA C-acetyltransferase: JHY03_28790.
25. Butanoyl-CoA => Crotonoyl-CoA. Butanoyl-CoA + FAD <=> FADH2 + Crotonoyl-CoA (R01175, EC 1.3.3.6). Catalysed by acyl-CoA oxidase: JHY03_06080.
26. Crotonoyl-CoA <=> (S)-3-Hydroxybutanoyl-CoA. (S)-3-Hydroxybutanoyl-CoA <=> Crotonoyl-CoA + H2O (R03026, EC 4.2.1.17). Catalysed by enoyl-CoA hydratase: JHY03_50660, JHY03_59450; 3-hydroxyacyl-CoA dehydrogenase / enoyl-CoA hydratase / 3-hydroxybutyryl-CoA epimerase: JHY03_61940.
27. (S)-3-Hydroxybutanoyl-CoA <=> Acetoacetyl-CoA. (S)-3-Hydroxybutanoyl-CoA + NAD+ <=> Acetoacetyl-CoA + NADH + H+ (R01975, EC 1.1.1.35). Catalysed by 3-hydroxyacyl-CoA dehydrogenase / enoyl-CoA hydratase / 3-hydroxybutyryl-CoA epimerase: JHY03_61940.
28. Acetoacetyl-CoA <=> Acetyl-CoA. 2 Acetyl-CoA <=> CoA + Acetoacetyl-CoA (R00238, EC 2.3.1.9). Catalysed by acetyl-CoA C-acetyltransferase: JHY03_28790.

Further reactions:
- Hexadecanoic acid <=> Palmitoyl-CoA. ATP + Hexadecanoic acid + CoA <=> AMP + Palmitoyl-CoA + Diphosphate (R01280, EC 6.2.1.3). Catalysed by long-chain-fatty-acid---CoA ligase: JHY03_28780, JHY03_60570.
- (S)-3-Hydroxybutanoyl-CoA <=> (R)-3-Hydroxybutanoyl-CoA (R03276, EC 5.1.2.3). Catalysed by 3-hydroxyacyl-CoA dehydrogenase / enoyl-CoA hydratase / 3-hydroxybutyryl-CoA epimerase: JHY03_61940.
- Aldehyde <=> Fatty acid. Aldehyde + NAD+ + H2O <=> Fatty acid + NADH + H+ (R00631, EC 1.2.1.3). Catalysed by aldehyde dehydrogenase (NAD+): JHY03_11550, JHY03_30260.

Modules complete in this genome:
- beta-Oxidation, acyl-CoA synthesis (M00086)
- beta-Oxidation (M00087)
